GCA_000742135.1 (dienerlab/2026_strain_course): menaquinol-10 biosynthesis
Organism: an organism or community that the file does not name
5 reactions and 2 genes.

1. rxn04674 (rxn04674_c0), EC 2.1.1.163
   S-Adenosyl-L-methionine + Demethylphylloquinone → H+ + S-Adenosyl-homocysteine + Vitamin K1  (cytosol)
   Genes: KN046818_1_4811

2. 1,4-dihydroxy-2-naphthoate octaprenyltransferase (rxn08333_c0), EC 2.5.1.74
   1-4-Dihydroxy-2-naphthoate + Farnesylfarnesylgeraniol → PPi + CO2 + 2-Demethylmenaquinol 8  (cytosol)
   Genes: KN046818_1_4717

3. S-adenosylmethione:2-demthylmenaquinole methyltransferase (menaquinone 8) (rxn08130_c0), EC 2.1.1.163
   S-Adenosyl-L-methionine + 2-Demethylmenaquinol 8 → H+ + S-Adenosyl-homocysteine + Menaquinol 8  (cytosol)
   Genes: KN046818_1_4811

4. 1-4-dihydroxy-2-naphthoate-hexaprenyltransferase (rxn13449_c0), EC 2.5.1.74
   1-4-Dihydroxy-2-naphthoate + all-trans-Hexaprenyl diphosphate → PPi + CO2 + 2-[(2E,6E,10E,14E,18E)-3,7,11,15,19,23-hexamethyltetracosa-2,6,10,14,18,22-hexaen-1-yl]naphthalene-1,4-diol  (cytosol)
   Genes: KN046818_1_4717

5. RXN-9220 (rxn25456_c0), EC 2.1.1.163
   S-Adenosyl-L-methionine + 2-[(2E,6E,10E,14E,18E)-3,7,11,15,19,23-hexamethyltetracosa-2,6,10,14,18,22-hexaen-1-yl]naphthalene-1,4-diol → H+ + S-Adenosyl-homocysteine + Menaquinol6  (cytosol)
   Genes: KN046818_1_4811